P1_A2 (Mvgnu/glyclact): Oxidative Phosphorylation
Organism: an organism or community that the file does not name
53 reactions and 115 genes.
The model file names no subsystems; reactions are grouped by the subsystem or pathway that their identifiers have in BiGG, VMH, KEGG or MetaCyc, so a group may be only a fragment of its pathway.

1. ATP synthase (four protons for one ATP) (periplasm) (ATPS4rpp), EC 3.6.3.14
   ADP [cytosol] + 4 H+ [periplasm] + Phosphate [cytosol] ⇌ ATP [cytosol] + H2O [cytosol] + 3 H+ [cytosol]
   Genes: (AJJDEDNH_01848 and AJJDEDNH_01849 and AJJDEDNH_01851 and AJJDEDNH_01852 and AJJDEDNH_01853 and AJJDEDNH_01854) or (AJJDEDNH_01847 and AJJDEDNH_01848 and AJJDEDNH_01849 and AJJDEDNH_01850 and AJJDEDNH_01851 and AJJDEDNH_01852 and AJJDEDNH_01853 and AJJDEDNH_01854) or (AJJDEDNH_01846 and AJJDEDNH_01847 and AJJDEDNH_01848 and AJJDEDNH_01849 and AJJDEDNH_01850 and AJJDEDNH_01851 and AJJDEDNH_01852 and AJJDEDNH_01853 and AJJDEDNH_01854)

2. Cytochrome oxidase bd (ubiquinol-8: 2 protons) (periplasm) (CYTBDpp)
   2 H+ [cytosol] + 0.5 O2 [cytosol] + Ubiquinol-8 [cytosol] → H2O [cytosol] + 2 H+ [periplasm] + Ubiquinone-8 [cytosol]
   Genes: AJJDEDNH_00084 or (AJJDEDNH_00084 and AJJDEDNH_00085) or (AJJDEDNH_00995 and AJJDEDNH_00996) or (AJJDEDNH_02735 and AJJDEDNH_02736) or (AJJDEDNH_00084 and AJJDEDNH_00085 and AJJDEDNH_00086)

3. Cytochrome oxidase bo3 (ubiquinol-8: 4 protons) (periplasm) (CYTBO3_4pp)
   4 H+ [cytosol] + 0.5 O2 [cytosol] + Ubiquinol-8 [cytosol] → H2O [cytosol] + 4 H+ [periplasm] + Ubiquinone-8 [cytosol]
   Genes: (AJJDEDNH_01125 and AJJDEDNH_01126 and AJJDEDNH_01127) or (AJJDEDNH_01124 and AJJDEDNH_01125 and AJJDEDNH_01126 and AJJDEDNH_01127)

4. Formate dehydrogenase (quinone-8) (periplasm) (FDH4pp)
   Formate [periplasm] + 2 H+ [cytosol] + Ubiquinone-8 [cytosol] → CO2 [periplasm] + H+ [periplasm] + Ubiquinol-8 [cytosol]
   Genes: (AJJDEDNH_02681 and AJJDEDNH_02682 and AJJDEDNH_02683) or (AJJDEDNH_02683 and AJJDEDNH_04254 and AJJDEDNH_04255) or (AJJDEDNH_04253 and AJJDEDNH_04254 and AJJDEDNH_04255)

5. Formate dehydrogenase (quinone-8) (periplasm) (FDH4pp_1), EC 1.2.2.1
   Formate [periplasm] + 2 H+ [cytosol] + Ubiquinone-8 [cytosol] → CO2 [cytosol] + H+ [periplasm] + Ubiquinol-8 [cytosol]
   Genes: (AJJDEDNH_02681 and AJJDEDNH_02682 and AJJDEDNH_02683) or (AJJDEDNH_04253 and AJJDEDNH_04254 and AJJDEDNH_04255)

6. Glycerol-3-phosphate dehydrogenase (ubiquinone-8) (G3PD5)
   Glycerol 3-phosphate + Ubiquinone-8 → Dihydroxyacetone phosphate + Ubiquinol-8  (cytosol)
   Genes: AJJDEDNH_02175 or (AJJDEDNH_02444 and AJJDEDNH_02445 and AJJDEDNH_02446)

7. Glucose dehydrogenase (ubiquinone-8 as acceptor) (periplasm) (GLCDpp)
   D-Glucose [periplasm] + H2O [periplasm] + Ubiquinone-8 [cytosol] → D-Gluconate [periplasm] + H+ [periplasm] + Ubiquinol-8 [cytosol]
   Genes: AJJDEDNH_00210 or AJJDEDNH_01760

8. Hydrogenase (ubiquinone-8: 2 protons) (periplasm) (HYD1pp)
   Hydrogen [cytosol] + 2 H+ [cytosol] + Ubiquinone-8 [cytosol] → 2 H+ [periplasm] + Ubiquinol-8 [cytosol]
   Genes: AJJDEDNH_01002 or (AJJDEDNH_01001 and AJJDEDNH_01002) or (AJJDEDNH_02921 and AJJDEDNH_02924) or (AJJDEDNH_01000 and AJJDEDNH_01001 and AJJDEDNH_01002) or (AJJDEDNH_02921 and AJJDEDNH_02922 and AJJDEDNH_02923 and AJJDEDNH_02924) or (AJJDEDNH_03349 and AJJDEDNH_03350 and AJJDEDNH_03351 and AJJDEDNH_03352) or (AJJDEDNH_03349 and AJJDEDNH_03350 and AJJDEDNH_03352 and AJJDEDNH_03353 and AJJDEDNH_03354) or (AJJDEDNH_03349 and AJJDEDNH_03350 and AJJDEDNH_03351 and AJJDEDNH_03352 and AJJDEDNH_03353 and AJJDEDNH_03354)

9. D-lactate dehydrogenase (LDH_D2)
   D-Lactate + Ubiquinone-8 → Pyruvate + Ubiquinol-8  (cytosol)
   Genes: AJJDEDNH_02332

10. Pyruvate oxidase (POX)
   H2O + Pyruvate + Ubiquinone-8 → Acetate + CO2 + Ubiquinol-8  (cytosol)
   Genes: AJJDEDNH_02292

11. L-Lactate dehydrogenase (ubiquinone) (L_LACD2), EC 1.1.2.3
   L-Lactate + Ubiquinone-8 → Pyruvate + Ubiquinol-8  (cytosol)
   Genes: AJJDEDNH_02013 or (AJJDEDNH_01536 and AJJDEDNH_01537 and AJJDEDNH_01538)

12. NADH dehydrogenase (ubiquinone-8 & 3 protons) (periplasm) (NADH16pp), EC 1.6.5.3
   4 H+ [cytosol] + NADH [cytosol] + Ubiquinone-8 [cytosol] → 3 H+ [periplasm] + NAD+ [cytosol] + Ubiquinol-8 [cytosol]
   Genes: (AJJDEDNH_02477 and AJJDEDNH_02479 and AJJDEDNH_02480 and AJJDEDNH_02483 and AJJDEDNH_02485 and AJJDEDNH_02486) or (AJJDEDNH_02475 and AJJDEDNH_02476 and AJJDEDNH_02477 and AJJDEDNH_02478 and AJJDEDNH_02479 and AJJDEDNH_02480 and AJJDEDNH_02483 and AJJDEDNH_02484 and AJJDEDNH_02485 and AJJDEDNH_02486 and AJJDEDNH_02487) or (AJJDEDNH_02474 and AJJDEDNH_02475 and AJJDEDNH_02476 and AJJDEDNH_02477 and AJJDEDNH_02478 and AJJDEDNH_02479 and AJJDEDNH_02480 and AJJDEDNH_02481 and AJJDEDNH_02483 and AJJDEDNH_02484 and AJJDEDNH_02485 and AJJDEDNH_02486) or (AJJDEDNH_02475 and AJJDEDNH_02476 and AJJDEDNH_02477 and AJJDEDNH_02478 and AJJDEDNH_02479 and AJJDEDNH_02480 and AJJDEDNH_02481 and AJJDEDNH_02483 and AJJDEDNH_02484 and AJJDEDNH_02485 and AJJDEDNH_02486 and AJJDEDNH_02487) or (AJJDEDNH_02474 and AJJDEDNH_02475 and AJJDEDNH_02476 and AJJDEDNH_02477 and AJJDEDNH_02478 and AJJDEDNH_02479 and AJJDEDNH_02480 and AJJDEDNH_02481 and AJJDEDNH_02483 and AJJDEDNH_02484 and AJJDEDNH_02485 and AJJDEDNH_02486 and AJJDEDNH_02487)

13. NADH dehydrogenase (ubiquinone-8 ) (NADH5)
   H+ + NADH + Ubiquinone-8 → NAD+ + Ubiquinol-8  (cytosol)
   Genes: AJJDEDNH_00407 or AJJDEDNH_00515 or AJJDEDNH_01673 or AJJDEDNH_01865 or AJJDEDNH_02102

14. NADPH Quinone Reductase (Ubiquinone-8) (NADPHQR2)
   H+ + NADPH + Ubiquinone-8 → NADP+ + Ubiquinol-8  (cytosol)
   Genes: AJJDEDNH_02947 or AJJDEDNH_04383

15. NAD transhydrogenase (NADTRHD), EC 1.6.1.1, 1.6.1.2, 1.6.1.3
   NAD+ + NADPH → NADH + NADP+  (cytosol)
   Genes: AJJDEDNH_04165 or (AJJDEDNH_02600 and AJJDEDNH_02601)

16. Nitrate reductase (Ubiquinol-8) (periplasm) (NO3R1pp)
   2 H+ [cytosol] + Nitrate [cytosol] + Ubiquinol-8 [cytosol] → H2O [cytosol] + 2 H+ [periplasm] + Nitrite [cytosol] + Ubiquinone-8 [cytosol]
   Genes: (AJJDEDNH_02692 and AJJDEDNH_02693 and AJJDEDNH_02694 and AJJDEDNH_02695) or (AJJDEDNH_04424 and AJJDEDNH_04425 and AJJDEDNH_04426 and AJJDEDNH_04427)

17. Nitrite Reductase (NADH) (NTRIR2x), EC 1.7.1.15, 1.7.1.4
   5 H+ + 3 NADH + Nitrite → 2 H2O + 3 NAD+ + Ammonium  (cytosol)
   Genes: AJJDEDNH_02218 or (AJJDEDNH_02217 and AJJDEDNH_02218)

18. Polyphosphate kinase (PPK)
   ATP + Phosphate → ADP + Diphosphate  (cytosol)
   Genes: AJJDEDNH_03903

19. Polyphosphate kinase (PPK2)
   ATP + Diphosphate → ADP + Inorganic triphosphate  (cytosol)
   Genes: AJJDEDNH_03903

20. Quinol monooxygenase (Ubiquinol-8) (QMO2)
   2 O2 + Ubiquinol-8 → 2 H+ + 2 Superoxide anion + Ubiquinone-8  (cytosol)
   Genes: AJJDEDNH_02948

21. Succinate dehydrogenase (irreversible) (SUCDi)
   Ubiquinone-8 + Succinate → Fumarate + Ubiquinol-8  (cytosol)
   Genes: (AJJDEDNH_00054 and AJJDEDNH_00055) or (AJJDEDNH_00053 and AJJDEDNH_00054 and AJJDEDNH_00055) or (AJJDEDNH_00052 and AJJDEDNH_00053 and AJJDEDNH_00054 and AJJDEDNH_00055)

22. Tetrathionate Dehydrogenase ubiquinone 8  periplasm (TETDHpp3)
   Ubiquinol-8 [cytosol] + Tetrathionate [periplasm] → 2 H+ [periplasm] + Ubiquinone-8 [cytosol] + 2 Thiosulfate [periplasm]
   Genes: AJJDEDNH_00817 and AJJDEDNH_00818 and AJJDEDNH_00819

23. Thiosulfate Dehydrogenase menaquinone 8  periplasm (TSULDHpp1)
   2 H+ [periplasm] + Menaquinol 8 [cytosol] + Thiosulfate [periplasm] → Hydrogen sulfide [periplasm] + 2 H+ [cytosol] + Menaquinone 8 [cytosol] + Sulfite [periplasm]
   Genes: AJJDEDNH_03502 and AJJDEDNH_03503 and AJJDEDNH_03504

24. Formate Dehydrogenase (menaquinone-8) (periplasm) (FDH5pp)
   Formate [periplasm] + 2 H+ [cytosol] + Menaquinone 8 [cytosol] → CO2 [periplasm] + H+ [periplasm] + Menaquinol 8 [cytosol]
   Genes: (AJJDEDNH_02681 and AJJDEDNH_02682 and AJJDEDNH_02683) or (AJJDEDNH_02683 and AJJDEDNH_04254 and AJJDEDNH_04255) or (AJJDEDNH_04253 and AJJDEDNH_04254 and AJJDEDNH_04255)

25. Cytochrome oxidase bd (menaquinol-8: 2 protons) (periplasm) (CYTBD2pp)
   2 H+ [cytosol] + Menaquinol 8 [cytosol] + 0.5 O2 [cytosol] → H2O [cytosol] + 2 H+ [periplasm] + Menaquinone 8 [cytosol]
   Genes: AJJDEDNH_00084 or AJJDEDNH_03235 or (AJJDEDNH_00995 and AJJDEDNH_00996)

26. Formate Dehydrogenase (menaquinone-8) (periplasm) (FDH5pp_1), EC 1.2.2.1
   Formate [periplasm] + 2 H+ [cytosol] + Menaquinone 8 [cytosol] → CO2 [cytosol] + H+ [periplasm] + Menaquinol 8 [cytosol]
   Genes: (AJJDEDNH_02681 and AJJDEDNH_02682 and AJJDEDNH_02683) or (AJJDEDNH_04253 and AJJDEDNH_04254 and AJJDEDNH_04255)

27. Dimethyl sulfoxide reductase (Menaquinol 8) (periplasm) (DMSOR1pp)
   Dimethyl sulfoxide [periplasm] + Menaquinol 8 [cytosol] → Dimethyl sulfide [periplasm] + H2O [periplasm] + Menaquinone 8 [cytosol]
   Genes: AJJDEDNH_00823 or AJJDEDNH_01241 or (AJJDEDNH_01240 and AJJDEDNH_01241) or (AJJDEDNH_00293 and AJJDEDNH_00294 and AJJDEDNH_00295) or (AJJDEDNH_02619 and AJJDEDNH_02620 and AJJDEDNH_02621)

28. Glycerol-3-phosphate dehydrogenase (menaquinone-8) (G3PD6)
   Glycerol 3-phosphate + Menaquinone 8 → Dihydroxyacetone phosphate + Menaquinol 8  (cytosol)
   Genes: AJJDEDNH_02444 and AJJDEDNH_02445 and AJJDEDNH_02446

29. Nitrate reductase (Menaquinol-8) (periplasm) (NO3R2pp)
   2 H+ [cytosol] + Menaquinol 8 [cytosol] + Nitrate [cytosol] → H2O [cytosol] + 2 H+ [periplasm] + Menaquinone 8 [cytosol] + Nitrite [cytosol]
   Genes: (AJJDEDNH_02692 and AJJDEDNH_02693 and AJJDEDNH_02694 and AJJDEDNH_02695) or (AJJDEDNH_04424 and AJJDEDNH_04425 and AJJDEDNH_04426 and AJJDEDNH_04427)

30. Hydrogenase (menaquinone8: 2 protons) (periplasm) (HYD2pp)
   Hydrogen [cytosol] + 2 H+ [cytosol] + Menaquinone 8 [cytosol] → 2 H+ [periplasm] + Menaquinol 8 [cytosol]
   Genes: AJJDEDNH_01002 or (AJJDEDNH_01001 and AJJDEDNH_01002) or (AJJDEDNH_02921 and AJJDEDNH_02924) or (AJJDEDNH_01000 and AJJDEDNH_01001 and AJJDEDNH_01002) or (AJJDEDNH_02921 and AJJDEDNH_02922 and AJJDEDNH_02923 and AJJDEDNH_02924)

31. Quinol monooxygenase (menaquinol 8) (QMO3)
   Menaquinol 8 + 2 O2 → 2 H+ + Menaquinone 8 + 2 Superoxide anion  (cytosol)
   Genes: AJJDEDNH_02948

32. L-Lactate dehydrogenase (menaquinone) (L_LACD3), EC 1.1.2.3
   L-Lactate + Menaquinone 8 → Menaquinol 8 + Pyruvate  (cytosol)
   Genes: AJJDEDNH_02013 or (AJJDEDNH_01536 and AJJDEDNH_01537 and AJJDEDNH_01538)

33. Tetrathionate Dehydrogenase menaquinone 8  periplasm (TETDHpp1)
   Menaquinol 8 [cytosol] + Tetrathionate [periplasm] → 2 H+ [periplasm] + Menaquinone 8 [cytosol] + 2 Thiosulfate [periplasm]
   Genes: AJJDEDNH_00817 and AJJDEDNH_00818 and AJJDEDNH_00819

34. NADH dehydrogenase (menaquinone-8 & 0 protons) (NADH10)
   H+ + Menaquinone 8 + NADH → Menaquinol 8 + NAD+  (cytosol)
   Genes: AJJDEDNH_00407 or AJJDEDNH_00515 or AJJDEDNH_01673 or AJJDEDNH_01865 or AJJDEDNH_02102

35. Trimethylamine N-oxide reductase (menaquinol 8) (periplasm) (TMAOR1pp)
   H+ [periplasm] + Menaquinol 8 [cytosol] + Trimethylamine N-oxide [periplasm] → H2O [periplasm] + Menaquinone 8 [cytosol] + Trimethylamine [periplasm]
   Genes: AJJDEDNH_01241 or (AJJDEDNH_01236 and AJJDEDNH_01237) or (AJJDEDNH_01240 and AJJDEDNH_01241)

36. NADH dehydrogenase (menaquinone-8 & 3 protons) (periplasm) (NADH17pp), EC 1.6.5.3
   4 H+ [cytosol] + Menaquinone 8 [cytosol] + NADH [cytosol] → 3 H+ [periplasm] + Menaquinol 8 [cytosol] + NAD+ [cytosol]
   Genes: (AJJDEDNH_02477 and AJJDEDNH_02479 and AJJDEDNH_02480 and AJJDEDNH_02483 and AJJDEDNH_02485 and AJJDEDNH_02486) or (AJJDEDNH_02475 and AJJDEDNH_02476 and AJJDEDNH_02477 and AJJDEDNH_02478 and AJJDEDNH_02479 and AJJDEDNH_02480 and AJJDEDNH_02483 and AJJDEDNH_02484 and AJJDEDNH_02485 and AJJDEDNH_02486 and AJJDEDNH_02487) or (AJJDEDNH_02474 and AJJDEDNH_02475 and AJJDEDNH_02476 and AJJDEDNH_02477 and AJJDEDNH_02478 and AJJDEDNH_02479 and AJJDEDNH_02480 and AJJDEDNH_02481 and AJJDEDNH_02483 and AJJDEDNH_02484 and AJJDEDNH_02485 and AJJDEDNH_02486) or (AJJDEDNH_02475 and AJJDEDNH_02476 and AJJDEDNH_02477 and AJJDEDNH_02478 and AJJDEDNH_02479 and AJJDEDNH_02480 and AJJDEDNH_02481 and AJJDEDNH_02483 and AJJDEDNH_02484 and AJJDEDNH_02485 and AJJDEDNH_02486 and AJJDEDNH_02487) or (AJJDEDNH_02474 and AJJDEDNH_02475 and AJJDEDNH_02476 and AJJDEDNH_02477 and AJJDEDNH_02478 and AJJDEDNH_02479 and AJJDEDNH_02480 and AJJDEDNH_02481 and AJJDEDNH_02483 and AJJDEDNH_02484 and AJJDEDNH_02485 and AJJDEDNH_02486 and AJJDEDNH_02487)

37. Trithionate Reductase (TTONR1pp)
   Menaquinol 8 [cytosol] + Trithionate [periplasm] → 4 H+ [cytosol] + Menaquinone 8 [cytosol] + Sulfite [periplasm] + Thiosulfate [periplasm]
   Genes: AJJDEDNH_00817 and AJJDEDNH_00818 and AJJDEDNH_00819

38. NADPH Quinone Reductase (Menaquinone-8) (NADPHQR3)
   H+ + Menaquinone 8 + NADPH → Menaquinol 8 + NADP+  (cytosol)
   Genes: AJJDEDNH_02947

39. Thiosulfate Dehydrogenase Demethylmenaquinol 8  periplasm (TSULDHpp2)
   2-Demethylmenaquinol 8 [cytosol] + 2 H+ [periplasm] + Thiosulfate [periplasm] → 2-Demethylmenaquinone 8 [cytosol] + Hydrogen sulfide [periplasm] + 2 H+ [cytosol] + Sulfite [periplasm]
   Genes: AJJDEDNH_03502 and AJJDEDNH_03503 and AJJDEDNH_03504

40. Glycerol-3-phosphate dehydrogenase (demethylmenaquinone-8) (G3PD7), EC 1.1.99.5
   2-Demethylmenaquinone 8 + Glycerol 3-phosphate → 2-Demethylmenaquinol 8 + Dihydroxyacetone phosphate  (cytosol)
   Genes: AJJDEDNH_02444 and AJJDEDNH_02445 and AJJDEDNH_02446

41. Dimethyl sulfoxide reductase (Demethylmenaquinol 8) (periplasm) (DMSOR2pp)
   2-Demethylmenaquinol 8 [cytosol] + Dimethyl sulfoxide [periplasm] → 2-Demethylmenaquinone 8 [cytosol] + Dimethyl sulfide [periplasm] + H2O [periplasm]
   Genes: AJJDEDNH_00823 or AJJDEDNH_01241 or (AJJDEDNH_01240 and AJJDEDNH_01241) or (AJJDEDNH_00293 and AJJDEDNH_00294 and AJJDEDNH_00295)

42. Hydrogenase (Demethylmenaquinone-8: 2 protons) (periplasm) (HYD3pp), EC 1.18.99.1
   2-Demethylmenaquinone 8 [cytosol] + Hydrogen [cytosol] + 2 H+ [cytosol] → 2-Demethylmenaquinol 8 [cytosol] + 2 H+ [periplasm]
   Genes: AJJDEDNH_01002 or (AJJDEDNH_01001 and AJJDEDNH_01002) or (AJJDEDNH_02921 and AJJDEDNH_02924) or (AJJDEDNH_01000 and AJJDEDNH_01001 and AJJDEDNH_01002) or (AJJDEDNH_02921 and AJJDEDNH_02922 and AJJDEDNH_02923 and AJJDEDNH_02924)

43. Tetrathionate Dehydrogenase Demethylmenaquinol 8 periplasm (TETDHpp2)
   2-Demethylmenaquinol 8 [cytosol] + Tetrathionate [periplasm] → 2-Demethylmenaquinone 8 [cytosol] + 2 H+ [periplasm] + 2 Thiosulfate [periplasm]
   Genes: AJJDEDNH_00817 and AJJDEDNH_00818 and AJJDEDNH_00819

44. NADH dehydrogenase (demethylmenaquinone-8 & 3 protons) (periplasm) (NADH18pp), EC 1.6.5.3
   2-Demethylmenaquinone 8 [cytosol] + 4 H+ [cytosol] + NADH [cytosol] → 2-Demethylmenaquinol 8 [cytosol] + 3 H+ [periplasm] + NAD+ [cytosol]
   Genes: (AJJDEDNH_02477 and AJJDEDNH_02479 and AJJDEDNH_02480 and AJJDEDNH_02483 and AJJDEDNH_02485 and AJJDEDNH_02486) or (AJJDEDNH_02475 and AJJDEDNH_02476 and AJJDEDNH_02477 and AJJDEDNH_02478 and AJJDEDNH_02479 and AJJDEDNH_02480 and AJJDEDNH_02483 and AJJDEDNH_02484 and AJJDEDNH_02485 and AJJDEDNH_02486 and AJJDEDNH_02487) or (AJJDEDNH_02474 and AJJDEDNH_02475 and AJJDEDNH_02476 and AJJDEDNH_02477 and AJJDEDNH_02478 and AJJDEDNH_02479 and AJJDEDNH_02480 and AJJDEDNH_02481 and AJJDEDNH_02483 and AJJDEDNH_02484 and AJJDEDNH_02485 and AJJDEDNH_02486) or (AJJDEDNH_02475 and AJJDEDNH_02476 and AJJDEDNH_02477 and AJJDEDNH_02478 and AJJDEDNH_02479 and AJJDEDNH_02480 and AJJDEDNH_02481 and AJJDEDNH_02483 and AJJDEDNH_02484 and AJJDEDNH_02485 and AJJDEDNH_02486 and AJJDEDNH_02487) or (AJJDEDNH_02474 and AJJDEDNH_02475 and AJJDEDNH_02476 and AJJDEDNH_02477 and AJJDEDNH_02478 and AJJDEDNH_02479 and AJJDEDNH_02480 and AJJDEDNH_02481 and AJJDEDNH_02483 and AJJDEDNH_02484 and AJJDEDNH_02485 and AJJDEDNH_02486 and AJJDEDNH_02487)

45. Trimethylamine N-oxide reductase (demethylmenaquinol 8) (periplasm) (TMAOR2pp)
   2-Demethylmenaquinol 8 [cytosol] + H+ [periplasm] + Trimethylamine N-oxide [periplasm] → 2-Demethylmenaquinone 8 [cytosol] + H2O [periplasm] + Trimethylamine [periplasm]
   Genes: AJJDEDNH_01241 or (AJJDEDNH_01236 and AJJDEDNH_01237) or (AJJDEDNH_01240 and AJJDEDNH_01241)

46. NADH dehydrogenase (demethylmenaquinone-8 & 0 protons) (NADH9)
   2-Demethylmenaquinone 8 + H+ + NADH → 2-Demethylmenaquinol 8 + NAD+  (cytosol)
   Genes: AJJDEDNH_00407 or AJJDEDNH_00515 or AJJDEDNH_01673 or AJJDEDNH_01865 or AJJDEDNH_02102

47. NADPH Quinone Reductase (2-Demethylmenaquinone-8) (NADPHQR4)
   2-Demethylmenaquinone 8 + H+ + NADPH → 2-Demethylmenaquinol 8 + NADP+  (cytosol)
   Genes: AJJDEDNH_02947

48. Thiosulfate Dehydrogenase ubiquinone 8  periplasm (TSULDHpp3)
   2 H+ [periplasm] + Ubiquinol-8 [cytosol] + Thiosulfate [periplasm] → Hydrogen sulfide [periplasm] + 2 H+ [cytosol] + Ubiquinone-8 [cytosol] + Sulfite [periplasm]
   Genes: AJJDEDNH_03502 and AJJDEDNH_03503 and AJJDEDNH_03504

49. NAD(P) transhydrogenase (periplasm) (THD2pp), EC 1.6.1.1
   2 H+ [periplasm] + NADH [cytosol] + NADP+ [cytosol] → 2 H+ [cytosol] + NAD+ [cytosol] + NADPH [cytosol]
   Genes: AJJDEDNH_02600 and AJJDEDNH_02601

50. Thioredoxin reductase (NADPH) (TRDR), EC 1.6.4.5, 1.8.1.9
   H+ + NADPH + Oxidized thioredoxin → NADP+ + Reduced thioredoxin  (cytosol)
   Genes: AJJDEDNH_00402 or AJJDEDNH_01203 or AJJDEDNH_03993 or (AJJDEDNH_00286 and AJJDEDNH_03993) or (AJJDEDNH_00286 and AJJDEDNH_04540)

51. Trithionate Reductase (TTONR2pp)
   Ubiquinol-8 [cytosol] + Trithionate [extracellular space] → 4 H+ [cytosol] + Ubiquinone-8 [cytosol] + Sulfite [extracellular space] + Thiosulfate [extracellular space]
   Genes: AJJDEDNH_00817 and AJJDEDNH_00818 and AJJDEDNH_00819

52. Crotonobetainyl-CoA: carnitine CoA transferase (CRNCBCT), EC 2.8.3.21
   L-Carnitine + Crotonobetainyl-CoA ⇌ L-Carnitinyl-CoA + Crotonobetaine  (cytosol)
   Genes: AJJDEDNH_01664

53. Carnityl-CoA dehydratse (CRNCDH), EC 4.2.1.149
   L-Carnitinyl-CoA ⇌ Crotonobetainyl-CoA + H2O  (cytosol)
   Genes: AJJDEDNH_01662